Phycisphaera-mikurensis (paromita98/RECONSTRUCTION-OF-GENOME-SCALE-METABOLIC-MODEL): 2,4,6-trichlorophenol degradation
Organism: Phycisphaera mikurensis
3 reactions and 1 gene.

1. 3-oxoadipate:NAD+ oxidoreductase (rxn02141_c0), EC 1.3.1.32
   H+ + NADH + Maleylacetate → NAD + 3-Oxoadipate  (cytosol)
   Genes: NC_017080_1_3040676_3042100

2. 3-oxoadipate:NADP+ oxidoreductase (rxn02142_c0), EC 1.3.1.32
   H+ + NADPH + Maleylacetate → NADP + 3-Oxoadipate  (cytosol)
   Genes: NC_017080_1_3040676_3042100

3. maleylacetate reductase (rxn16086_c0), EC 1.3.1.32
   H+ + NADH + 5-Methylmaleylacetate → NAD + 2-Methyl-3-oxoadipate  (cytosol)
   Genes: NC_017080_1_3040676_3042100